ArabidopsisCoreModel (ankueken/network_reduction_by_balanced_complexes): tryptophan synthesis
Organism: Arabidopsis thaliana
6 reactions and 15 genes.

1. ANT synthase (ANTS_h), EC 4.1.3.27
   Chorismate + Glutamine => H+, proton + Pyruvate + Glutamate + Anthranilate  (chloroplast)
   Genes: 2* (AT1G24807) and 2* (AT3G55870 or ASA1 or ASA2)

2. ANT PR-transferase (ANTPRT_h), EC 2.4.2.18
   5-Phosphoribosyl 1-pyrophosphate + Anthranilate => H+, proton + Diphosphate, Pyrophosphate + 5-Phosphoribosyl-anthranilate  (chloroplast)
   Genes: TRP1

3. Ind-GP synthase (IndGPS_h), EC 4.1.1.48
   H+, proton + 1-(2-Carboxyphenylamino)-1-deoxy-D-ribulose 5-phosphate => H2O, water + CO2, carbon dioxide + Indole-glycerol 3-phosphate  (chloroplast)
   Genes: AT5G48220 or AT2G04400

4. Ind-GP lyase (IndGPL_h), EC 4.1.2.8
   Indole-glycerol 3-phosphate => Glyceraldehyde 3-phosphate + Indole  (chloroplast)
   Genes: TSA1 or AT4G02610

5. Trp synthase (TrpS_h), EC 4.2.1.20, 4.2.1.222
   Serine + Indole => H2O, water + Tryptophan  (chloroplast)
   Genes: TSA1 and (TSB2 or TSB1)

6. PR-ANT isomerase (PRANTI_h), EC 5.3.1.24
   5-Phosphoribosyl-anthranilate => 1-(2-Carboxyphenylamino)-1-deoxy-D-ribulose 5-phosphate  (chloroplast)
   Genes: PAI2 or PAI3 or PAI1